Mergem of draft translated to metanetx (mergem v1.1.0) (natJimenez/eukaryo_methods): Transport (part 17 of 18)
Organism: an organism or community that the file does not name
2014 reactions and 409 genes.
The model file names no subsystems; reactions are grouped by the subsystem or pathway that their identifiers have in BiGG, VMH, KEGG or MetaCyc, so a group may be only a fragment of its pathway.

1798. ATP-Binding Cassette (ABC) Tcdb:3.A.1.208.15 (MNXR105503)
   S-Glutathionyl-Ethacrynic-Acid [cytosol] + ATP [cytosol] + H2O [cytosol] → ADP [cytosol] + S-Glutathionyl-Ethacrynic-Acid [extracellular] + H+ [cytosol] + Orthophosphate [cytosol]
   Genes: gp___ONE____ZERO____ZERO____SEVEN____SEVEN____FOUR____ONE____TWO____ONE__

1799. ATP-binding Cassette (ABC) TCDB:3.A.1.208.7 (MNXR105504)
   H2O [cytosol] + ATP [cytosol] + Urate [cytosol] → H+ [cytosol] + ADP [cytosol] + Orthophosphate [cytosol] + Urate [extracellular]
   Genes: gp___ONE____ZERO____ZERO____SEVEN____SIX____SIX____SEVEN____FIVE____FOUR__

1800. Major Facilitator(MFS) TCDB:2.A.1.14.6 (MNXR102849)
   Sodium [extracellular] + Orthophosphate [extracellular] → Sodium [cytosol] + Orthophosphate [cytosol]
   Genes: gp___ONE____ZERO____ZERO____SEVEN____FIVE____FIVE____EIGHT____FIVE____ZERO__

1801. Organic anion transporter 5 Utilized transport (MNXR106237)
   3,3',5'-Triiodothyronine [extracellular] ⇌ 3,3',5'-Triiodothyronine [cytosol]
   Genes: gp___ONE____ZERO____ZERO____SEVEN____SEVEN____THREE____THREE____EIGHT____FOUR__ or gp___ONE____ZERO____ZERO____SEVEN____SEVEN____THREE____TWO____ZERO____FOUR__ or gp___ONE____ZERO____ZERO____SEVEN____FIVE____NINE____ZERO____ZERO____NINE__

1802. Proposed Fatty Acid Transporter (FAT) TCDB:4.C.1.1.5 (MNXR97211)
   Dodecanoic Acid [extracellular] ⇌ Dodecanoic Acid [cytosol]
   Genes: gp___ONE____ZERO____ZERO____SEVEN____FIVE____FOUR____ONE____NINE____ZERO__

1803. Concentrative Nucleoside Transporter (CNT) TCDB:2.A.41.2.3 (MNXR106295)
   Deoxyuridine [extracellular] + Sodium [extracellular] → Deoxyuridine [cytosol] + Sodium [cytosol]
   Genes: gp___ONE____ZERO____ZERO____SEVEN____FIVE____ONE____SIX____EIGHT____FOUR__ or gp___ONE____ZERO____ZERO____SEVEN____FIVE____EIGHT____THREE____THREE____FIVE__

1804. Concentrative Nucleoside Transporter (CNT) TCDB:2.A.41.2.4 (MNXR106296)
   Deoxyinosine [extracellular] + Sodium [extracellular] → Deoxyinosine [cytosol] + Sodium [cytosol]
   Genes: gp___ONE____ZERO____ZERO____SEVEN____SEVEN____FOUR____ONE____ZERO____ONE__ or gp___ONE____ZERO____ZERO____SEVEN____FIVE____EIGHT____THREE____THREE____FIVE__

1805. Major Facilitator(MFS) TCDB:2.A.1.4.7 (MNXR100321)
   Glycerol 3-Phosphate [cytosol] + Orthophosphate [mitochondrion] → Glycerol 3-Phosphate [mitochondrion] + Orthophosphate [cytosol]
   Genes: gp___ONE____ZERO____ZERO____SEVEN____SIX____FIVE____ONE____FOUR____SEVEN__

1806. ATP-binding Cassette (ABC) TCDB:3.A.1.203.3 (MNXR106312)
   ATP [cytosol] + H2O [cytosol] + Propanoyl Coenzyme A [cytosol] → ADP [cytosol] + H+ [cytosol] + Orthophosphate [cytosol] + Propanoyl Coenzyme A [compartment x]
   Genes: gp___ONE____ZERO____ZERO____SEVEN____SIX____NINE____NINE____EIGHT____EIGHT__

1807. ATP-binding Cassette (ABC) TCDB:3.A.1.203.3 (MNXR106313)
   ATP [cytosol] + Choloyl Coenzyme A [cytosol] + H2O [cytosol] → ADP [cytosol] + Choloyl Coenzyme A [compartment x] + H+ [cytosol] + Orthophosphate [cytosol]
   Genes: gp___ONE____ZERO____ZERO____SEVEN____SIX____NINE____NINE____EIGHT____EIGHT__

1808. ATP-binding Cassette (ABC) TCDB:3.A.1.208.8 (MNXR106316)
   Sulfotaurolithocholate [cytosol] + ATP [cytosol] + H2O [cytosol] → Sulfotaurolithocholate [extracellular] + ADP [cytosol] + H+ [cytosol] + Orthophosphate [cytosol]
   Genes: gp___ONE____ZERO____ZERO____SIX____EIGHT____NINE____TWO____ZERO____EIGHT__

1809. ATP-binding Cassette (ABC) TCDB:3.A.1.203.1 (MNXR106326~)
   H2O [cytosol] + 3Alpha,7Alpha,12Alpha-Trihydroxy-5Beta-Cholestanoate [cytosol] + ATP [cytosol] → H+ [cytosol] + ADP [cytosol] + Orthophosphate [cytosol] + 3Alpha,7Alpha,12Alpha-Trihydroxy-5Beta-Cholestanoate [compartment x]
   Genes: gp___ONE____ZERO____ZERO____SEVEN____SIX____FIVE____THREE____ONE____FOUR__

1810. ATP-binding Cassette (ABC) TCDB:3.A.1.203.1 (MNXR106327~)
   3Alpha,7Alpha-Dihydroxy-5Beta-Cholestanate [cytosol] + ATP [cytosol] + H2O [cytosol] → ADP [cytosol] + 3Alpha,7Alpha-Dihydroxy-5Beta-Cholestanate [compartment x] + H+ [cytosol] + Orthophosphate [cytosol]
   Genes: gp___ONE____ZERO____ZERO____SEVEN____SIX____FIVE____THREE____ONE____FOUR__

1811. Efflux of 2-hydroxy-atorvastatin-lactone into bile (MNXR153874)
   2-hydroxy-atorvastatin-lactone / ortho-hydroxy-atorvastatin lactone [cytosol] + ATP [cytosol] + H2O [cytosol] → 2-hydroxy-atorvastatin-lactone / ortho-hydroxy-atorvastatin lactone [extracellular] + ADP [cytosol] + H+ [cytosol] + Orthophosphate [cytosol]
   Genes: gp___ONE____ZERO____ZERO____SIX____EIGHT____NINE____TWO____TWO____ZERO__ or gp___ONE____ZERO____ZERO____SIX____EIGHT____TWO____FIVE____THREE____SEVEN__

1812. Efflux of 3-S-hydroxy-pravastatin into bile (MNXR153953)
   H2O [cytosol] + 3'-S-hydroxy-pravastatin [cytosol] + ATP [cytosol] → ADP [cytosol] + 3'-S-hydroxy-pravastatin [extracellular] + H+ [cytosol] + Orthophosphate [cytosol]
   Genes: gp___ONE____ZERO____ZERO____SIX____EIGHT____NINE____TWO____TWO____ZERO__ or gp___ONE____ZERO____ZERO____SEVEN____SIX____ONE____FIVE____ZERO____THREE__ or gp___ONE____ZERO____ZERO____SEVEN____SIX____TWO____FOUR____EIGHT____ZERO__

1813. Efflux of 4-hydroxy-atorvastatin-lactone into bile (MNXR154014)
   4-hydroxy-atorvastatin-lactone / para-hydroxy-atorvastatin lactone [cytosol] + ATP [cytosol] + H2O [cytosol] → Orthophosphate [cytosol] + 4-hydroxy-atorvastatin-lactone / para-hydroxy-atorvastatin lactone [extracellular] + ADP [cytosol] + H+ [cytosol]
   Genes: gp___ONE____ZERO____ZERO____SIX____EIGHT____NINE____TWO____TWO____ZERO__ or gp___ONE____ZERO____ZERO____SIX____EIGHT____TWO____FIVE____THREE____SEVEN__

1814. Acetylcholine Secretion via Secretory Vesicle (ATP Driven) (MNXR95266)
   Acetylcholine [cytosol] + ATP [cytosol] + H2O [cytosol] → Acetylcholine [extracellular] + ADP [cytosol] + H+ [cytosol] + Orthophosphate [cytosol]
   Genes: gp___ONE____ZERO____ZERO____SEVEN____SEVEN____ZERO____ZERO____ONE____THREE__

1815. Major Facilitator(MFS) TCDB:2.A.1.19.1 (MNXR95267)
   Acetylcholine [extracellular] ⇌ Acetylcholine [cytosol]
   Genes: gp___ONE____ZERO____ZERO____SEVEN____SIX____THREE____TWO____ZERO____THREE__

1816. Efflux of acetaminophen-glutathione-conjugate from enterocytes into portal blood (MNXR154219)
   acetaminophen-glutathione-conjugate [cytosol] + ATP [cytosol] + H2O [cytosol] → acetaminophen-glutathione-conjugate [extracellular] + ADP [cytosol] + H+ [cytosol] + Orthophosphate [cytosol]
   Genes: gp___ONE____ZERO____ZERO____SEVEN____SIX____SEVEN____FIVE____FIVE____EIGHT__

1817. Uptake of acetaminophen-glutathione-conjugate by the hepatocytes (MNXR154220)
   ATP [cytosol] + acetaminophen-glutathione-conjugate [extracellular] + H2O [cytosol] → ADP [cytosol] + acetaminophen-glutathione-conjugate [cytosol] + H+ [cytosol] + Orthophosphate [cytosol]
   Genes: gp___ONE____ZERO____ZERO____SEVEN____SIX____SEVEN____FIVE____FIVE____EIGHT__

1818. Efflux of acetaminophen-glucuronide-conjugate from enterocytes into portal blood (MNXR154222)
   ATP [cytosol] + Acetaminophen glucuronide [cytosol] + H2O [cytosol] → Acetaminophen glucuronide [extracellular] + ADP [cytosol] + H+ [cytosol] + Orthophosphate [cytosol]
   Genes: gp___ONE____ZERO____ZERO____SEVEN____SIX____SEVEN____FIVE____FIVE____EIGHT__

1819. Uptake of acetaminophen-glucuronide-conjugate by the hepatocytes (MNXR154223)
   Acetaminophen glucuronide [extracellular] + ATP [cytosol] + H2O [cytosol] → Acetaminophen glucuronide [cytosol] + ADP [cytosol] + H+ [cytosol] + Orthophosphate [cytosol]
   Genes: gp___ONE____ZERO____ZERO____SEVEN____SIX____SEVEN____FIVE____FIVE____EIGHT__

1820. Uptake of acetaminophen by the hepatocytes (MNXR154226)
   acetaminophen/paracetamol [extracellular] + H2O [cytosol] + ATP [cytosol] → acetaminophen/paracetamol [cytosol] + H+ [cytosol] + Orthophosphate [cytosol] + ADP [cytosol]
   Genes: gp___ONE____ZERO____ZERO____SEVEN____SIX____SEVEN____FIVE____FIVE____EIGHT__

1821. Efflux of acetaminophen by P-gp from the enterocytes into lumen (MNXR154227)
   acetaminophen/paracetamol [cytosol] + ATP [cytosol] + H2O [cytosol] → acetaminophen/paracetamol [extracellular] + ADP [cytosol] + H+ [cytosol] + Orthophosphate [cytosol]
   Genes: gp___ONE____ZERO____ZERO____SIX____EIGHT____TWO____FIVE____THREE____SEVEN__

1822. Efflux of atorvastatin lactone by P-gp from the enterocytes into lumen (MNXR154836)
   ATP [cytosol] + atorvastatin-lactone [cytosol] + H2O [cytosol] → ADP [cytosol] + atorvastatin-lactone [extracellular] + H+ [cytosol] + Orthophosphate [cytosol]
   Genes: gp___ONE____ZERO____ZERO____SIX____EIGHT____TWO____FIVE____THREE____SEVEN__

1823. Alpha-Tocopherol (Vit. E) transport (MNXR96146)
   (+)-Alpha-Tocopherol [extracellular] → (+)-Alpha-Tocopherol [cytosol]
   Genes: gp___ONE____ZERO____ZERO____SEVEN____SIX____THREE____NINE____SEVEN____ONE__ or gp___ONE____ZERO____ZERO____SEVEN____THREE____SIX____FIVE____FIVE____TWO__

1824. Efflux of alpha-Tocopherol into the lyphatics in chylomicrons (MNXR105204)
   ATP [cytosol] + (+)-Alpha-Tocopherol [cytosol] + H2O [cytosol] → ADP [cytosol] + (+)-Alpha-Tocopherol [extracellular] + H+ [cytosol] + Orthophosphate [cytosol]
   Genes: gp___ONE____ZERO____ZERO____SEVEN____SIX____ONE____TWO____TWO____SIX__

1825. CREATt4 LPAREN 2 RPAREN r (CREATt4_2)
   2 Sodium [extracellular] + Creatine [extracellular] ⇌ Creatine [cytosol] + 2 Sodium [cytosol]
   Genes: gp___ONE____ZERO____ZERO____SEVEN____FIVE____TWO____THREE____THREE____FOUR__

1826. Neurotransmitter:Sodium Symporter (NSS) TCDB:2.A.22.3.4 (MNXR96886)
   Creatine [cytosol] ⇌ Creatine [extracellular]
   Genes: gp___ONE____ZERO____ZERO____SEVEN____FIVE____TWO____THREE____THREE____FOUR__

1827. Efflux of cerivastatin by P-gp or BCRP from the enterocytes into lumen (MNXR155369)
   ATP [cytosol] + cerivastatin [cytosol] + H2O [cytosol] → ADP [cytosol] + cerivastatin [extracellular] + H+ [cytosol] + Orthophosphate [cytosol]
   Genes: gp___ONE____ZERO____ZERO____SIX____EIGHT____TWO____FIVE____THREE____SEVEN__ or gp___ONE____ZERO____ZERO____SEVEN____SIX____ONE____FIVE____ZERO____THREE__

1828. Transport of Decanoate (n-C10:0) into the cell by diffusion (MNXR97181)
   Decanoate (N-C10:0) [extracellular] ⇌ Decanoate (N-C10:0) [cytosol]
   Genes: gp___ONE____ZERO____ZERO____SEVEN____FIVE____FOUR____ONE____NINE____ZERO__

1829. ATP-binding Cassette (ABC) TCDB:3.A.1.211.1 (MNXR105498)
   ATP [cytosol] + Decanoate (N-C10:0) [cytosol] + H2O [cytosol] → Decanoate (N-C10:0) [extracellular] + ADP [cytosol] + H+ [cytosol] + Orthophosphate [cytosol]
   Genes: gp___ONE____ZERO____ZERO____SEVEN____SIX____ONE____TWO____TWO____SIX__

1830. Fatty acid transport via diffusion (MNXR97504)
   Dihomo-Gamma-Linolenate [extracellular] ⇌ Dihomo-Gamma-Linolenate [cytosol]
   Genes: gp___ONE____ZERO____ZERO____SEVEN____SIX____FIVE____FIVE____SIX____SEVEN__

1831. ATP-binding Cassette (ABC) TCDB:3.A.1.211.1 (MNXR105496)
   ATP [cytosol] + Dihomo-Gamma-Linolenate [cytosol] + H2O [cytosol] → H+ [cytosol] + ADP [cytosol] + Dihomo-Gamma-Linolenate [extracellular] + Orthophosphate [cytosol]
   Genes: gp___ONE____ZERO____ZERO____SEVEN____SIX____ONE____TWO____TWO____SIX__

1832. DADP transport via dCDP antiport (MNXR97628)
   Deoxyadenosine Diphosphate [cytosol] + Deoxycytidine-5'-Diphosphate [mitochondrion] → Deoxyadenosine Diphosphate [mitochondrion] + Deoxycytidine-5'-Diphosphate [cytosol]
   Genes: gp___ONE____ZERO____ZERO____SEVEN____SIX____NINE____NINE____ONE____NINE__

1833. DUDP transport via dADP antiport (MNXR97634)
   Deoxyadenosine Diphosphate [mitochondrion] + Deoxyuridine-5'-Diphosphate [cytosol] → Deoxyadenosine Diphosphate [cytosol] + Deoxyuridine-5'-Diphosphate [mitochondrion]
   Genes: gp___ONE____ZERO____ZERO____SEVEN____SIX____NINE____NINE____ONE____NINE__

1834. DADP transport via dGDP antiport (MNXR97629)
   Deoxyadenosine Diphosphate [cytosol] + Deoxyguanosine-5'-Diphosphate [mitochondrion] → Deoxyadenosine Diphosphate [mitochondrion] + Deoxyguanosine-5'-Diphosphate [cytosol]
   Genes: gp___ONE____ZERO____ZERO____SEVEN____SIX____NINE____NINE____ONE____NINE__

1835. DGDP transport via ATP antiport (MNXR97648)
   ATP [mitochondrion] + Deoxyguanosine-5'-Diphosphate [cytosol] → ATP [cytosol] + Deoxyguanosine-5'-Diphosphate [mitochondrion]
   Genes: gp___ONE____ZERO____ZERO____SEVEN____SIX____NINE____NINE____ONE____NINE__

1836. DUDP transport via dGDP antiport (MNXR97633)
   Deoxyguanosine-5'-Diphosphate [mitochondrion] + Deoxyuridine-5'-Diphosphate [cytosol] → Deoxyguanosine-5'-Diphosphate [cytosol] + Deoxyuridine-5'-Diphosphate [mitochondrion]
   Genes: gp___ONE____ZERO____ZERO____SEVEN____SIX____NINE____NINE____ONE____NINE__

1837. Mitochondrial Carrier (MC) TCDB:2.A.29.16.1 (MNXR106294)
   ADP [mitochondrion] + Deoxyguanosine-5'-Diphosphate [cytosol] → ADP [cytosol] + Deoxyguanosine-5'-Diphosphate [mitochondrion]
   Genes: gp___ONE____ZERO____ZERO____SEVEN____SIX____NINE____NINE____ONE____NINE__

1838. DTDP transport via dGTP antiport (MNXR97641)
   Deoxyguanosine-5'-Diphosphate [mitochondrion] + Deoxythymidine-5'-Diphosphate [cytosol] → Deoxyguanosine-5'-Diphosphate [cytosol] + Deoxythymidine-5'-Diphosphate [mitochondrion]
   Genes: gp___ONE____ZERO____ZERO____SEVEN____SIX____NINE____NINE____ONE____NINE__

1839. DUDP transport via dTDP antiport (MNXR97632)
   Deoxythymidine-5'-Diphosphate [mitochondrion] + Deoxyuridine-5'-Diphosphate [cytosol] → Deoxythymidine-5'-Diphosphate [cytosol] + Deoxyuridine-5'-Diphosphate [mitochondrion]
   Genes: gp___ONE____ZERO____ZERO____SEVEN____SIX____NINE____NINE____ONE____NINE__

1840. DTDP transport via ATP antiport (MNXR97639)
   ATP [mitochondrion] + Deoxythymidine-5'-Diphosphate [cytosol] → ATP [cytosol] + Deoxythymidine-5'-Diphosphate [mitochondrion]
   Genes: gp___ONE____ZERO____ZERO____SEVEN____SIX____NINE____NINE____ONE____NINE__

1841. DUTP transport via dTDP antiport (MNXR97649)
   Deoxythymidine-5'-Diphosphate [mitochondrion] + Deoxyuridine-5'-Triphosphate [cytosol] → Deoxythymidine-5'-Diphosphate [cytosol] + Deoxyuridine-5'-Triphosphate [mitochondrion]
   Genes: gp___ONE____ZERO____ZERO____SEVEN____SIX____NINE____NINE____ONE____NINE__

1842. DTDP transport via ADP antiport (MNXR97640)
   ADP [mitochondrion] + Deoxythymidine-5'-Diphosphate [cytosol] → ADP [cytosol] + Deoxythymidine-5'-Diphosphate [mitochondrion]
   Genes: gp___ONE____ZERO____ZERO____SEVEN____SIX____NINE____NINE____ONE____NINE__

1843. Deoxynucleotide carrier (dttp), mitochondrial (MNXR97660)
   Deoxythymidine-5'-Diphosphate [mitochondrion] + Deoxythymidine-5'-Triphosphate [cytosol] → Deoxythymidine-5'-Diphosphate [cytosol] + Deoxythymidine-5'-Triphosphate [mitochondrion]
   Genes: gp___ONE____ZERO____ZERO____SEVEN____SIX____NINE____NINE____ONE____NINE__

1844. DTDP transport via dADP antiport (MNXR97642)
   Deoxyadenosine Diphosphate [mitochondrion] + Deoxythymidine-5'-Diphosphate [cytosol] → Deoxyadenosine Diphosphate [cytosol] + Deoxythymidine-5'-Diphosphate [mitochondrion]
   Genes: gp___ONE____ZERO____ZERO____SEVEN____SIX____NINE____NINE____ONE____NINE__

1845. DADP transport via ADP antiport (MNXR97630)
   Deoxyadenosine Diphosphate [cytosol] + ADP [mitochondrion] → ADP [cytosol] + Deoxyadenosine Diphosphate [mitochondrion]
   Genes: gp___ONE____ZERO____ZERO____SEVEN____SIX____NINE____NINE____ONE____NINE__

1846. DUTP transport via dADP antiport (MNXR97653)
   Deoxyadenosine Diphosphate [mitochondrion] + Deoxyuridine-5'-Triphosphate [cytosol] → Deoxyadenosine Diphosphate [cytosol] + Deoxyuridine-5'-Triphosphate [mitochondrion]
   Genes: gp___ONE____ZERO____ZERO____SEVEN____SIX____NINE____NINE____ONE____NINE__

1847. DADP transport via ATP antiport (MNXR97631)
   ATP [mitochondrion] + Deoxyadenosine Diphosphate [cytosol] → ATP [cytosol] + Deoxyadenosine Diphosphate [mitochondrion]
   Genes: gp___ONE____ZERO____ZERO____SEVEN____SIX____NINE____NINE____ONE____NINE__

1848. DTTP transport via dADP antiport (MNXR97662)
   Deoxyadenosine Diphosphate [mitochondrion] + Deoxythymidine-5'-Triphosphate [cytosol] → Deoxyadenosine Diphosphate [cytosol] + Deoxythymidine-5'-Triphosphate [mitochondrion]
   Genes: gp___ONE____ZERO____ZERO____SEVEN____SIX____NINE____NINE____ONE____NINE__

1849. DCTP transport via dADP antiport (MNXR97667)
   Deoxyadenosine Diphosphate [mitochondrion] + Deoxycytidine-5'-Triphosphate [cytosol] → Deoxyadenosine Diphosphate [cytosol] + Deoxycytidine-5'-Triphosphate [mitochondrion]
   Genes: gp___ONE____ZERO____ZERO____SEVEN____SIX____NINE____NINE____ONE____NINE__

1850. DGTP transport via dADP antiport (MNXR97672)
   Deoxyadenosine Diphosphate [mitochondrion] + Deoxyguanosine-5'-Triphosphate [cytosol] → Deoxyadenosine Diphosphate [cytosol] + Deoxyguanosine-5'-Triphosphate [mitochondrion]
   Genes: gp___ONE____ZERO____ZERO____SEVEN____SIX____NINE____NINE____ONE____NINE__

1851. Deoxynucleotide carrier (datp), mitochondrial (MNXR97176)
   Deoxyadenosine Diphosphate [mitochondrion] + Deoxyadenosine Triphosphate [cytosol] → Deoxyadenosine Diphosphate [cytosol] + Deoxyadenosine Triphosphate [mitochondrion]
   Genes: gp___ONE____ZERO____ZERO____SEVEN____SIX____NINE____NINE____ONE____NINE__

1852. DATP transport via dTDP antiport (MNXR97673)
   Deoxyadenosine Triphosphate [cytosol] + Deoxythymidine-5'-Diphosphate [mitochondrion] → Deoxyadenosine Triphosphate [mitochondrion] + Deoxythymidine-5'-Diphosphate [cytosol]
   Genes: gp___ONE____ZERO____ZERO____SEVEN____SIX____NINE____NINE____ONE____NINE__

1853. DTDP transport via dCDP antiport (MNXR97643)
   Deoxycytidine-5'-Diphosphate [mitochondrion] + Deoxythymidine-5'-Diphosphate [cytosol] → Deoxycytidine-5'-Diphosphate [cytosol] + Deoxythymidine-5'-Diphosphate [mitochondrion]
   Genes: gp___ONE____ZERO____ZERO____SEVEN____SIX____NINE____NINE____ONE____NINE__

1854. DGTP transport via dTDP antiport (MNXR97675)
   Deoxyguanosine-5'-Triphosphate [cytosol] + Deoxythymidine-5'-Diphosphate [mitochondrion] → Deoxyguanosine-5'-Triphosphate [mitochondrion] + Deoxythymidine-5'-Diphosphate [cytosol]
   Genes: gp___ONE____ZERO____ZERO____SEVEN____SIX____NINE____NINE____ONE____NINE__

1855. DCDP transport via dGDP antiport (MNXR97644)
   Deoxycytidine-5'-Diphosphate [cytosol] + Deoxyguanosine-5'-Diphosphate [mitochondrion] → Deoxycytidine-5'-Diphosphate [mitochondrion] + Deoxyguanosine-5'-Diphosphate [cytosol]
   Genes: gp___ONE____ZERO____ZERO____SEVEN____SIX____NINE____NINE____ONE____NINE__

1856. DUDP transport via dCDP antiport (MNXR97635)
   Deoxycytidine-5'-Diphosphate [mitochondrion] + Deoxyuridine-5'-Diphosphate [cytosol] → Deoxycytidine-5'-Diphosphate [cytosol] + Deoxyuridine-5'-Diphosphate [mitochondrion]
   Genes: gp___ONE____ZERO____ZERO____SEVEN____SIX____NINE____NINE____ONE____NINE__

1857. DCDP transport via ADP antiport (MNXR97646)
   Deoxycytidine-5'-Diphosphate [cytosol] + ADP [mitochondrion] → ADP [cytosol] + Deoxycytidine-5'-Diphosphate [mitochondrion]
   Genes: gp___ONE____ZERO____ZERO____SEVEN____SIX____NINE____NINE____ONE____NINE__

1858. DATP transport via dCDP antiport (MNXR97652)
   Deoxyadenosine Triphosphate [cytosol] + Deoxycytidine-5'-Diphosphate [mitochondrion] → Deoxyadenosine Triphosphate [mitochondrion] + Deoxycytidine-5'-Diphosphate [cytosol]
   Genes: gp___ONE____ZERO____ZERO____SEVEN____SIX____NINE____NINE____ONE____NINE__

1859. DCDP transport via ATP antiport (MNXR97647)
   ATP [mitochondrion] + Deoxycytidine-5'-Diphosphate [cytosol] → ATP [cytosol] + Deoxycytidine-5'-Diphosphate [mitochondrion]
   Genes: gp___ONE____ZERO____ZERO____SEVEN____SIX____NINE____NINE____ONE____NINE__

1860. DUTP transport via dCDP antiport (MNXR97654)
   Deoxycytidine-5'-Diphosphate [mitochondrion] + Deoxyuridine-5'-Triphosphate [cytosol] → Deoxycytidine-5'-Diphosphate [cytosol] + Deoxyuridine-5'-Triphosphate [mitochondrion]
   Genes: gp___ONE____ZERO____ZERO____SEVEN____SIX____NINE____NINE____ONE____NINE__

1861. DTTP transport via dCDP antiport (MNXR97664)
   Deoxycytidine-5'-Diphosphate [mitochondrion] + Deoxythymidine-5'-Triphosphate [cytosol] → Deoxycytidine-5'-Diphosphate [cytosol] + Deoxythymidine-5'-Triphosphate [mitochondrion]
   Genes: gp___ONE____ZERO____ZERO____SEVEN____SIX____NINE____NINE____ONE____NINE__

1862. Deoxynucleotide carrier (dctp), mitochondrial (MNXR97205)
   Deoxycytidine-5'-Diphosphate [mitochondrion] + Deoxycytidine-5'-Triphosphate [cytosol] → Deoxycytidine-5'-Diphosphate [cytosol] + Deoxycytidine-5'-Triphosphate [mitochondrion]
   Genes: gp___ONE____ZERO____ZERO____SEVEN____SIX____NINE____NINE____ONE____NINE__

1863. DGTP transport via dCDP antiport (MNXR97676)
   Deoxycytidine-5'-Diphosphate [mitochondrion] + Deoxyguanosine-5'-Triphosphate [cytosol] → Deoxycytidine-5'-Diphosphate [cytosol] + Deoxyguanosine-5'-Triphosphate [mitochondrion]
   Genes: gp___ONE____ZERO____ZERO____SEVEN____SIX____NINE____NINE____ONE____NINE__

1864. DUTP transport via dUDP antiport (MNXR97650)
   Deoxyuridine-5'-Diphosphate [mitochondrion] + Deoxyuridine-5'-Triphosphate [cytosol] → Deoxyuridine-5'-Diphosphate [cytosol] + Deoxyuridine-5'-Triphosphate [mitochondrion]
   Genes: gp___ONE____ZERO____ZERO____SEVEN____SIX____NINE____NINE____ONE____NINE__

1865. DUDP transport via ADP antiport (MNXR97636)
   ADP [mitochondrion] + Deoxyuridine-5'-Diphosphate [cytosol] → ADP [cytosol] + Deoxyuridine-5'-Diphosphate [mitochondrion]
   Genes: gp___ONE____ZERO____ZERO____SEVEN____SIX____NINE____NINE____ONE____NINE__

1866. DTTP transport via dUDP antiport (MNXR97659)
   Deoxythymidine-5'-Triphosphate [cytosol] + Deoxyuridine-5'-Diphosphate [mitochondrion] → Deoxythymidine-5'-Triphosphate [mitochondrion] + Deoxyuridine-5'-Diphosphate [cytosol]
   Genes: gp___ONE____ZERO____ZERO____SEVEN____SIX____NINE____NINE____ONE____NINE__

1867. DUDP transport via ATP antiport (MNXR97637)
   ATP [mitochondrion] + Deoxyuridine-5'-Diphosphate [cytosol] → ATP [cytosol] + Deoxyuridine-5'-Diphosphate [mitochondrion]
   Genes: gp___ONE____ZERO____ZERO____SEVEN____SIX____NINE____NINE____ONE____NINE__

1868. DATP transport via dUDP antiport (MNXR97663)
   Deoxyadenosine Triphosphate [cytosol] + Deoxyuridine-5'-Diphosphate [mitochondrion] → Deoxyadenosine Triphosphate [mitochondrion] + Deoxyuridine-5'-Diphosphate [cytosol]
   Genes: gp___ONE____ZERO____ZERO____SEVEN____SIX____NINE____NINE____ONE____NINE__

1869. DCTP transport via dUDP antiport (MNXR97665)
   Deoxycytidine-5'-Triphosphate [cytosol] + Deoxyuridine-5'-Diphosphate [mitochondrion] → Deoxycytidine-5'-Triphosphate [mitochondrion] + Deoxyuridine-5'-Diphosphate [cytosol]
   Genes: gp___ONE____ZERO____ZERO____SEVEN____SIX____NINE____NINE____ONE____NINE__

1870. DGTP transport via dUDP antiport (MNXR97674)
   Deoxyguanosine-5'-Triphosphate [cytosol] + Deoxyuridine-5'-Diphosphate [mitochondrion] → Deoxyguanosine-5'-Triphosphate [mitochondrion] + Deoxyuridine-5'-Diphosphate [cytosol]
   Genes: gp___ONE____ZERO____ZERO____SEVEN____SIX____NINE____NINE____ONE____NINE__

1871. DUTP transport via dGDP antiport (MNXR97651)
   Deoxyguanosine-5'-Diphosphate [mitochondrion] + Deoxyuridine-5'-Triphosphate [cytosol] → Deoxyguanosine-5'-Diphosphate [cytosol] + Deoxyuridine-5'-Triphosphate [mitochondrion]
   Genes: gp___ONE____ZERO____ZERO____SEVEN____SIX____NINE____NINE____ONE____NINE__

1872. DTTP transport via dGDP antiport (MNXR97661)
   Deoxyguanosine-5'-Diphosphate [mitochondrion] + Deoxythymidine-5'-Triphosphate [cytosol] → Deoxyguanosine-5'-Diphosphate [cytosol] + Deoxythymidine-5'-Triphosphate [mitochondrion]
   Genes: gp___ONE____ZERO____ZERO____SEVEN____SIX____NINE____NINE____ONE____NINE__

1873. DCTP transport via dGDP antiport (MNXR97666)
   Deoxycytidine-5'-Triphosphate [cytosol] + Deoxyguanosine-5'-Diphosphate [mitochondrion] → Deoxycytidine-5'-Triphosphate [mitochondrion] + Deoxyguanosine-5'-Diphosphate [cytosol]
   Genes: gp___ONE____ZERO____ZERO____SEVEN____SIX____NINE____NINE____ONE____NINE__

1874. DGTP transport via dGDP antiport (MNXR97328)
   Deoxyguanosine-5'-Diphosphate [mitochondrion] + Deoxyguanosine-5'-Triphosphate [cytosol] → Deoxyguanosine-5'-Diphosphate [cytosol] + Deoxyguanosine-5'-Triphosphate [mitochondrion]
   Genes: gp___ONE____ZERO____ZERO____SEVEN____SIX____NINE____NINE____ONE____NINE__

1875. DATP transport via dGDP antiport (MNXR97677)
   Deoxyadenosine Triphosphate [cytosol] + Deoxyguanosine-5'-Diphosphate [mitochondrion] → Deoxyadenosine Triphosphate [mitochondrion] + Deoxyguanosine-5'-Diphosphate [cytosol]
   Genes: gp___ONE____ZERO____ZERO____SEVEN____SIX____NINE____NINE____ONE____NINE__

1876. Dopa Transport by Ent4 (MNXR155997)
   Dopamine [extracellular] + H+ [extracellular] ⇌ Dopamine [cytosol] + H+ [cytosol]
   Genes: gp___ONE____ZERO____ZERO____SEVEN____FIVE____EIGHT____NINE____NINE____EIGHT__

1877. Secretion of Dopamine via Secretory Vesicle (ATP Driven) (MNXR97756)
   H2O [cytosol] + ATP [cytosol] + Dopamine [cytosol] → ADP [cytosol] + Dopamine [extracellular] + H+ [cytosol] + Orthophosphate [cytosol]
   Genes: gp___ONE____ZERO____ZERO____SEVEN____FIVE____FIVE____EIGHT____FOUR____TWO__ or gp___ONE____ZERO____ZERO____SEVEN____SEVEN____FOUR____EIGHT____SIX____ZERO__

1878. DOPAt4 LPAREN 2 RPAREN r (DOPAt4_2)
   Dopamine [extracellular] + 2 Sodium [extracellular] ⇌ Dopamine [cytosol] + 2 Sodium [cytosol]
   Genes: gp___ONE____ZERO____ZERO____SEVEN____SEVEN____THREE____ZERO____ZERO____THREE__ or gp___ONE____ZERO____ZERO____SEVEN____SEVEN____FOUR____TWO____FIVE____EIGHT__

1879. Dopamine uniport (MNXR97758)
   Dopamine [extracellular] ⇌ Dopamine [cytosol]
   Genes: gp___ONE____ZERO____ZERO____SEVEN____SIX____THREE____SEVEN____SEVEN____FIVE__ or gp___ONE____ZERO____ZERO____SEVEN____SIX____ONE____ONE____SIX____FOUR__ or gp___ONE____ZERO____ZERO____SEVEN____FIVE____FIVE____SEVEN____NINE____SIX__

1880. Fatty acid transport via diffusion (MNXR97915)
   (9E)-Octadecenoic Acid [extracellular] ⇌ (9E)-Octadecenoic Acid [cytosol]
   Genes: gp___ONE____ZERO____ZERO____SEVEN____FIVE____FOUR____ONE____NINE____ZERO__

1881. ATP-binding Cassette (ABC) TCDB:3.A.1.211.1 (MNXR105491)
   ATP [cytosol] + (9E)-Octadecenoic Acid [cytosol] + H2O [cytosol] → ADP [cytosol] + (9E)-Octadecenoic Acid [extracellular] + H+ [cytosol] + Orthophosphate [cytosol]
   Genes: gp___ONE____ZERO____ZERO____SEVEN____SIX____ONE____TWO____TWO____SIX__

1882. Fatty acyl-CoA peroxisomal transport via ABC system (16:0) (MNXR190974)
   ATP [cytosol] + H2O [cytosol] + Palmitoyl Coenzyme A (N-C16:0 Coenzyme A) [cytosol] → Orthophosphate [cytosol] + ADP [cytosol] + H+ [cytosol] + Palmitoyl Coenzyme A (N-C16:0 Coenzyme A) [compartment x]
   Genes: gp___ONE____ZERO____ZERO____SEVEN____SIX____NINE____NINE____EIGHT____EIGHT__

1883. Fatty acid electroneutral transport (MNXR99450)
   Sodium [cytosol] + Hexadecanoate (N-C16:0) [cytosol] ⇌ Sodium [extracellular] + Hexadecanoate (N-C16:0) [extracellular]
   Genes: gp___ONE____ZERO____ZERO____SEVEN____SEVEN____FOUR____NINE____FIVE____ZERO__ or gp___ONE____ZERO____ZERO____SEVEN____SIX____FIVE____EIGHT____SIX____FIVE__ or gp___ONE____ZERO____ZERO____SEVEN____FIVE____TWO____ONE____TWO____NINE__

1884. Hexadecanoate  n C160  transport in via uniport (MNXR99101)
   Hexadecanoate (N-C16:0) [extracellular] ⇌ Hexadecanoate (N-C16:0) [cytosol]
   Genes: gp___ONE____ZERO____ZERO____SEVEN____SIX____FIVE____FIVE____SIX____SEVEN__

1885. ATP-binding Cassette (ABC) TCDB:3.A.1.211.1 (MNXR105487)
   ATP [cytosol] + Hexadecanoate (N-C16:0) [cytosol] + H2O [cytosol] → Hexadecanoate (N-C16:0) [extracellular] + ADP [cytosol] + H+ [cytosol] + Orthophosphate [cytosol]
   Genes: gp___ONE____ZERO____ZERO____SEVEN____SIX____ONE____TWO____TWO____SIX__

1886. Uptake of Hexadecanoate by the enterocytes (MNXR188609)
   ATP [cytosol] + CoA [cytosol] + Hexadecanoate (N-C16:0) [extracellular] → AMP [cytosol] + Palmitoyl Coenzyme A (N-C16:0 Coenzyme A) [cytosol] + Diphosphate [cytosol]
   Genes: gp___ONE____ZERO____ZERO____SEVEN____SIX____FIVE____EIGHT____SIX____FIVE__

1887. Transport of Palmitoyl Coenzyme A (MNXR188676)
   2 Palmitoyl Coenzyme A (N-C16:0 Coenzyme A) [cytosol] ⇌ 2 Palmitoyl Coenzyme A (N-C16:0 Coenzyme A) [endoplasmic reticulum]
   Genes: gp___ONE____ZERO____ZERO____SEVEN____SIX____NINE____ONE____ZERO____FOUR__

1888. ATP-binding Cassette (ABC) TCDB:3.A.1.203.3 (MNXR105487~)
   H2O [cytosol] + ATP [cytosol] + Hexadecanoate (N-C16:0) [cytosol] → H+ [cytosol] + ADP [cytosol] + Hexadecanoate (N-C16:0) [compartment x] + Orthophosphate [cytosol]
   Genes: gp___ONE____ZERO____ZERO____SEVEN____SIX____NINE____NINE____EIGHT____EIGHT__

1889. Fatty acid electroneutral transport (MNXR99451)
   Sodium [cytosol] + Octadecenoate (N-C18:1) [cytosol] ⇌ Sodium [extracellular] + Octadecenoate (N-C18:1) [extracellular]
   Genes: gp___ONE____ZERO____ZERO____SEVEN____SEVEN____FOUR____NINE____FIVE____ZERO__

1890. Octadecenoate  n C181  transport in via uniport (MNXR99110)
   Octadecenoate (N-C18:1) [extracellular] ⇌ Octadecenoate (N-C18:1) [cytosol]
   Genes: gp___ONE____ZERO____ZERO____SEVEN____SIX____FIVE____FIVE____SIX____SEVEN__

1891. Transport of octadecenoyl coA into the enterocytes (MNXR99110~)
   2 Octadecenoate (N-C18:1) [cytosol] ⇌ 2 Octadecenoate (N-C18:1) [endoplasmic reticulum]
   Genes: gp___ONE____ZERO____ZERO____SEVEN____SIX____NINE____ONE____ZERO____FOUR__

1892. ATP-binding Cassette (ABC) TCDB:3.A.1.211.1 (MNXR105488)
   ATP [cytosol] + H2O [cytosol] + Octadecenoate (N-C18:1) [cytosol] → Octadecenoate (N-C18:1) [extracellular] + ADP [cytosol] + H+ [cytosol] + Orthophosphate [cytosol]
   Genes: gp___ONE____ZERO____ZERO____SEVEN____SIX____ONE____TWO____TWO____SIX__

1893. Uptake of octadecenoate by the enterocytes (MNXR102175)
   ATP [cytosol] + CoA [cytosol] + Octadecenoate (N-C18:1) [extracellular] → AMP [cytosol] + Octadecenoyl Coenzyme A (N-C18:1 Coenzyme A) [cytosol] + Diphosphate [cytosol]
   Genes: gp___ONE____ZERO____ZERO____SEVEN____SIX____FIVE____EIGHT____SIX____FIVE__

1894. Fatty acid electroneutral transport (MNXR99452)
   Sodium [cytosol] + Octadecanoate (N-C18:0) [cytosol] ⇌ Sodium [extracellular] + Octadecanoate (N-C18:0) [extracellular]
   Genes: gp___ONE____ZERO____ZERO____SEVEN____SEVEN____FOUR____NINE____FIVE____ZERO__

1895. Octadecanoate  n C180  transport in via uniport (MNXR99109)
   Octadecanoate (N-C18:0) [extracellular] ⇌ Octadecanoate (N-C18:0) [cytosol]
   Genes: gp___ONE____ZERO____ZERO____SEVEN____SIX____FIVE____FIVE____SIX____SEVEN__

1896. Fatty acid electroneutral transport (MNXR99457)
   Lignocerate [cytosol] + Sodium [cytosol] ⇌ Lignocerate [extracellular] + Sodium [extracellular]
   Genes: gp___ONE____ZERO____ZERO____SEVEN____SIX____FIVE____FIVE____SIX____SEVEN__ or gp___ONE____ZERO____ZERO____SEVEN____FIVE____FOUR____ONE____NINE____ZERO__

1897. Lignocerate Transport by FATP (MNXR159185)
   ATP [cytosol] + CoA [cytosol] + Lignocerate [extracellular] → AMP [cytosol] + Diphosphate [cytosol] + Tetracosanoyl Coenzyme A [cytosol]
   Genes: gp___ONE____ZERO____ZERO____SEVEN____SEVEN____FOUR____NINE____FIVE____ZERO__ or gp___ONE____ZERO____ZERO____SEVEN____FIVE____FOUR____ONE____NINE____ZERO__

1898. Transport of Lignocericyl Coenzyme A from Cytosol to Peroxisome. (MNXR101061)
   H2O [cytosol] + ATP [cytosol] + Tetracosanoyl Coenzyme A [cytosol] → ADP [cytosol] + H+ [cytosol] + Orthophosphate [cytosol] + Tetracosanoyl Coenzyme A [compartment x]
   Genes: gp___ONE____ZERO____ZERO____SEVEN____FIVE____EIGHT____TWO____THREE____TWO__ or gp___ONE____ZERO____ZERO____SEVEN____SIX____NINE____NINE____EIGHT____EIGHT__

1899. Fatty acid transport via diffusion (MNXR101065)
   Lignocerate [extracellular] ⇌ Lignocerate [cytosol]
   Genes: gp___ONE____ZERO____ZERO____SEVEN____FIVE____FOUR____ONE____NINE____ZERO__

1900. ATP-binding Cassette (ABC) TCDB:3.A.1.211.1 (MNXR105494)
   ATP [cytosol] + H2O [cytosol] + Lignocerate [cytosol] → Lignocerate [extracellular] + ADP [cytosol] + H+ [cytosol] + Orthophosphate [cytosol]
   Genes: gp___ONE____ZERO____ZERO____SEVEN____SIX____ONE____TWO____TWO____SIX__

1901. Fatty acid electroneutral transport (MNXR99458)
   Nervonic Acid [cytosol] + Sodium [cytosol] ⇌ Nervonic Acid [extracellular] + Sodium [extracellular]
   Genes: gp___ONE____ZERO____ZERO____SEVEN____SIX____FIVE____FIVE____SIX____SEVEN__ or gp___ONE____ZERO____ZERO____SEVEN____FIVE____FOUR____ONE____NINE____ZERO__

1902. Transport of 15-Tetracosenoate, Diffusion (MNXR159804)
   H2O [cytosol] + ATP [cytosol] + Nervonic Acid [extracellular] → H+ [cytosol] + ADP [cytosol] + Nervonic Acid [cytosol] + Orthophosphate [cytosol]
   Genes: gp___ONE____ZERO____ZERO____SEVEN____SEVEN____FOUR____NINE____FIVE____ZERO__ or gp___ONE____ZERO____ZERO____SEVEN____FIVE____FOUR____ONE____NINE____ZERO__ or gp___ONE____ZERO____ZERO____SEVEN____FIVE____TWO____ONE____TWO____NINE__ or gp___ONE____ZERO____ZERO____SEVEN____SIX____FIVE____EIGHT____SIX____FIVE__ or gp___ONE____ZERO____ZERO____SEVEN____SIX____FIVE____FIVE____SIX____SEVEN__ or gp___ONE____ZERO____ZERO____SEVEN____SEVEN____FOUR____ZERO____TWO____NINE__

1903. Transport of Bile Acid, Tauroursodeoxycholate, Active Transport (MNXR158090)
   Tauroursodeoxycholate [cytosol] + ATP [cytosol] + H2O [cytosol] → Tauroursodeoxycholate [extracellular] + ADP [cytosol] + H+ [cytosol] + Orthophosphate [cytosol]
   Genes: gp___ONE____ZERO____ZERO____SEVEN____SIX____TWO____FOUR____EIGHT____ZERO__ or gp___ONE____ZERO____ZERO____SEVEN____SIX____SEVEN____FIVE____FIVE____EIGHT__

1904. Glycoside-Pentoside-Hexuronide (GPH):Cation Symporter TCDB:2.A.28.1.1 (MNXR105483)
   Tauroursodeoxycholate [extracellular] + 2 Sodium [extracellular] → Tauroursodeoxycholate [cytosol] + 2 Sodium [cytosol]
   Genes: gp___ONE____ZERO____ZERO____SEVEN____FIVE____SIX____NINE____NINE____EIGHT__

1905. Transport of Bile Acid, Glycoursodeoxycholate, Active Transport (MNXR158092)
   Glycoursodeoxycholate [cytosol] + ATP [cytosol] + H2O [cytosol] → Glycoursodeoxycholate [extracellular] + ADP [cytosol] + H+ [cytosol] + Orthophosphate [cytosol]
   Genes: gp___ONE____ZERO____ZERO____SEVEN____SIX____TWO____FOUR____EIGHT____ZERO__ or gp___ONE____ZERO____ZERO____SEVEN____SIX____SEVEN____FIVE____FIVE____EIGHT__

1906. Glycoside-Pentoside-Hexuronide (GPH):Cation Symporter TCDB:2.A.28.1.1 (MNXR105484)
   Glycoursodeoxycholate [extracellular] + 2 Sodium [extracellular] → Glycoursodeoxycholate [cytosol] + 2 Sodium [cytosol]
   Genes: gp___ONE____ZERO____ZERO____SEVEN____FIVE____SIX____NINE____NINE____EIGHT__

1907. Hexadecenoate  n C161  transport in via uniport (MNXR99102)
   Hexadecenoate (N-C16:1) [extracellular] ⇌ Hexadecenoate (N-C16:1) [cytosol]
   Genes: gp___ONE____ZERO____ZERO____SEVEN____FIVE____FOUR____ONE____NINE____ZERO__

1908. ATP-binding Cassette (ABC) TCDB:3.A.1.211.1 (MNXR105495)
   ATP [cytosol] + H2O [cytosol] + Hexadecenoate (N-C16:1) [cytosol] → Hexadecenoate (N-C16:1) [extracellular] + ADP [cytosol] + H+ [cytosol] + Orthophosphate [cytosol]
   Genes: gp___ONE____ZERO____ZERO____SEVEN____SIX____ONE____TWO____TWO____SIX__

1909. Histamine Secretion via Secretory Vesicle (ATP Driven) (MNXR100640)
   ATP [cytosol] + H2O [cytosol] + Histamine [cytosol] → Histamine [extracellular] + ADP [cytosol] + H+ [cytosol] + Orthophosphate [cytosol]
   Genes: gp___ONE____ZERO____ZERO____SEVEN____FIVE____FIVE____EIGHT____FOUR____TWO__ or gp___ONE____ZERO____ZERO____SEVEN____SEVEN____FOUR____EIGHT____SIX____ZERO__

1910. Histamine uniport (MNXR100641)
   Histamine [extracellular] ⇌ Histamine [cytosol]
   Genes: gp___ONE____ZERO____ZERO____SEVEN____SIX____THREE____SEVEN____SEVEN____FIVE__ or gp___ONE____ZERO____ZERO____SEVEN____SIX____ONE____ONE____SIX____FOUR__ or gp___ONE____ZERO____ZERO____SEVEN____FIVE____FIVE____SEVEN____NINE____SIX__

1911. Uptake of linoleic acid by the enterocytes (MNXR101075)
   ATP [cytosol] + CoA [cytosol] + Linoleate [extracellular] → AMP [cytosol] + Linoleic Coenzyme A [cytosol] + Diphosphate [cytosol]
   Genes: gp___ONE____ZERO____ZERO____SEVEN____SIX____FIVE____EIGHT____SIX____FIVE__

1912. ATP-binding Cassette (ABC) TCDB:3.A.1.203.3 (MNXR106314)
   ATP [cytosol] + H2O [cytosol] + Linoleic Coenzyme A [cytosol] → H+ [cytosol] + ADP [cytosol] + Linoleic Coenzyme A [compartment x] + Orthophosphate [cytosol]
   Genes: gp___ONE____ZERO____ZERO____SEVEN____SIX____NINE____NINE____EIGHT____EIGHT__

1913. Linoleic acid (n-C18:2) transport in via diffusion (MNXR102144)
   Linoleate [extracellular] ⇌ Linoleate [cytosol]
   Genes: gp___ONE____ZERO____ZERO____SEVEN____SIX____FIVE____FIVE____SIX____SEVEN__

1914. ATP-binding Cassette (ABC) TCDB:3.A.1.211.1 (MNXR105490)
   H2O [cytosol] + ATP [cytosol] + Linoleate [cytosol] → H+ [cytosol] + ADP [cytosol] + Linoleate [extracellular] + Orthophosphate [cytosol]
   Genes: gp___ONE____ZERO____ZERO____SEVEN____SIX____ONE____TWO____TWO____SIX__

1915. Fatty acid transport via diffusion (MNXR101110)
   Alpha-Linolenate [extracellular] ⇌ Alpha-Linolenate [cytosol]
   Genes: gp___ONE____ZERO____ZERO____SEVEN____SIX____FIVE____FIVE____SIX____SEVEN__

1916. ATP-binding Cassette (ABC) TCDB:3.A.1.211.1 (MNXR105493)
   H2O [cytosol] + ATP [cytosol] + Alpha-Linolenate [cytosol] → H+ [cytosol] + ADP [cytosol] + Alpha-Linolenate [extracellular] + Orthophosphate [cytosol]
   Genes: gp___ONE____ZERO____ZERO____SEVEN____SIX____ONE____TWO____TWO____SIX__

1917. Fatty acid transport via diffusion (MNXR101114)
   Gamma-Linolenate [extracellular] ⇌ Gamma-Linolenate [cytosol]
   Genes: gp___ONE____ZERO____ZERO____SEVEN____SIX____FIVE____FIVE____SIX____SEVEN__